Published model iND750: Exchange and demand reactions
Organism: Saccharomyces cerevisiae S288C
116 reactions.

Boundary reactions, extraorganism, leaves the system: 1,3-beta-D-Glucan; 4-Aminobutanoate; 5-Amino-4-oxopentanoate; 8-Amino-7-oxononanoate; L-Arabinitol; Acetate; Acetaldehyde; Adenine; Adenosine; 2-Oxoglutarate; L-Alanine; Allantoin; Allantoate; S-Adenosyl-L-methionine; D-Arabinose; L-Arabinose; L-Arginine; L-Asparagine; L-Aspartate; Biotin; Choline; Citrate; CO2; L-Carnitine; Cytosine; L-Cysteine; Cytidine; Deoxyadenosine; 7,8-Diaminononanoate; Deoxycytidine; Deoxyguanosine; Deoxyinosine; dTTP; Deoxyuridine; Ergosterol; Ethanol; FMN; Formate; D-Fructose; Fumarate; D-Galactose; D-Glucosamine 6-phosphate; Glycolaldehyde; L-Glutamine; L-Glutamate; Glycine; Glycerol; Guanosine; Oxidized glutathione; Guanine; H+; Hexadecanoate (n-C16:0); Hexadecenoate (n-C16:1); L-Histidine; Hypoxanthine; L-Isoleucine; myo-Inositol; Inosine; potassium; L-Lactate; L-Leucine; L-Lysine; L-Malate; Maltose; D-Mannose; Melibiose; L-Methionine; S-Methyl-L-methionine; Sodium; NMN; octadecanoate (n-C18:0); octadecenoate (n-C18:1); octadecadienoate (n-C18:2); Ornithine; Adenosine 3',5'-bisphosphate; peptide; L-Phenylalanine; (R)-Pantothenate; L-Proline; Putrescine; Pyruvate; D-Ribose; Riboflavin; D-Sorbitol; L-Sorbitol; L-Serine; Spermidine; Spermine; L-Sorbose; Succinate; Sucrose; Thiamin; Thiamin monophosphate; Thiamine diphosphate; L-Threonine; Thymine; Thymidine; Trehalose; L-Tryptophan; tetradecanoate (n-C14:0); L-Tyrosine; Uracil; Urea; Uridine; L-Valine; Xanthine; Xanthosine; D-Xylose; Xylitol; zymosterol.
Boundary reactions, extraorganism, both ways: D-Glucose; H2O; Ammonium; O2; Phosphate; Sulfate.